Exchange and demand reactions in an organism or community that the file does not name
Subsystem of LR_RA_Cellulose (itsamit/BovineGut), a genome-scale metabolic model of an organism or community that the file does not name. It holds 103 reactions.

Boundary reactions, c0ra, both ways: 4-5-dihydroxy-2-3-pentanedione; glycogen(n-1); S-Adenosyl-4-methylthio-2-oxobutanoate.
Boundary reactions, extracellular space, both ways: L-methionine R-oxide; Pb; Salicin; L-Proline; Na+; Cd2+; GLUM; D-Fructose; H2O; Cu2+; H+; D-Mannitol; chromate; NH3; L-Arginine; Ornithine; hexanesulfonate; Maltose; Nicotinamide ribonucleotide; L-Methionine; Zn2+; Sucrose; ethanesulfonate; Dulcose; Taurine; D-Methionine; N-Acetyl-D-glucosamine; Ursin; Riboflavin; Amylotriose; Sorbitol; Mg; D-Mannose; Isethionate; butanesulfonate; fe3; Co2+; L-Methionine S-oxide; Hg2+; L-Cysteate; D-Glucose; Phosphate; MOPS; TRHL; HYXN; Sulfoacetate; Sulfate; Maltohexaose; BIOT; O2; methanesulfonate; Uracil; CO2; L-Tyrosine; TTP; ocdca; Ala-Leu; L-Tryptophan; Heme; Menaquinone 7; Spermidine; Cl-; Mn2+; meso-2,6-Diaminopimelate; K+; Stachyose; L-Phenylalanine; Folate; Lanosterol; Ca2+; L-Isoleucine; Thiamin; Ala-His; CoA; Adenosine; Fe2+; N2; PPi; Glycine; Glycerol-3-phosphate; Glycerol; D-Serine; L-Serine; XAN; Allantoin; D-Alanine; Cytosine; L-Lysine; CELB; Cys-Gly; Gly-Leu; Oxidized glutathione; L-Valine; Gly-Phe; H2S.
Boundary reactions, extracellular space, leaves the system: Cellulose; Cellulose.
Boundary reactions, c0lr, both ways: 4-5-dihydroxy-2-3-pentanedione; glycogen(n-1).
Boundary reactions, cytosol, leaves the system: Biomass.